One subsystem of 437897.0 (lanl/friendlyNets), a genome-scale metabolic model of Megamonas funiformis: 135 reactions and 120 genes.
The model file names no subsystems; reactions are grouped by the subsystem or pathway that their identifiers have in BiGG, VMH, KEGG or MetaCyc, so a group may be only a fragment of its pathway.

- H+ [extracellular space] + Fumarate [extracellular space] ⇌ Fumarate [cytosol] + H+ [cytosol]. Transport of dicarboxylates, extracellular (EC 2.A.56.-.-), encoded by QIB59346.1.
- H2 [cytosol] + Ubiquinone-8 [cytosol] + 2 H+ [cytosol] → Ubiquinol-8 [cytosol] + 2 H+ [extracellular space]. hydrogenase (ubiquinone-8: 2 protons) (periplasm) (EC 1.18.99.1), encoded by QIB59055.1.
- Succinate [extracellular space] + H+ [extracellular space] ⇌ Succinate [cytosol] + H+ [cytosol]. Transport of succinate, extracellular (EC 2.A.56.-.-), encoded by QIB59346.1.
- Succinate [extracellular space] + 3 H+ [extracellular space] ⇌ Succinate [cytosol] + 3 H+ [cytosol]. Succintate transport via proton symport (3 H), encoded by QIB59346.1.
- L-methionine R-oxide [extracellular space] + H2O [cytosol] + ATP [cytosol] → L-methionine R-oxide [cytosol] + ADP [cytosol] + Phosphate [cytosol] + H+ [cytosol]. L-methionine R-oxide transport via ABC system, encoded by QIB60620.1 and (QIB58977.1 or QIB60619.1).
- Pb [cytosol] + H2O [cytosol] + ATP [cytosol] → Pb [extracellular space] + ADP [cytosol] + Phosphate [cytosol] + H+ [cytosol]. Lead (Pb+2) ABC transporter, encoded by QIB59106.1 or QIB60277.1 or QIB61233.1.
- L-alanylglycine [extracellular space] + H2O [cytosol] + ATP [cytosol] → L-alanylglycine [cytosol] + ADP [cytosol] + Phosphate [cytosol] + H+ [cytosol]. oligopeptide-transporting ATPase (EC 3.6.3.23, 3.A.1.5.-), encoded by QIB59479.1.
- ala-L-Thr-L [extracellular space] + H2O [cytosol] + ATP [cytosol] → ala-L-Thr-L [cytosol] + ADP [cytosol] + Phosphate [cytosol] + H+ [cytosol]. Dipeptide transport via ABC system (ala-thr) (EC 3.A.1.5.-), encoded by QIB59479.1.
- PPi [cytosol] + H+ [cytosol] → PPi [extracellular space] + H+ [extracellular space]. phosphate ABC transporter permease protein, encoded by QIB60087.1 or QIB59012.1.
- ala-L-glu-L [extracellular space] + H2O [cytosol] + ATP [cytosol] → ala-L-glu-L [cytosol] + ADP [cytosol] + Phosphate [cytosol] + H+ [cytosol]. Dipeptide transport via ABC system (ala-glu) (EC 3.A.1.5.-), encoded by QIB59479.1.
- Salicin [extracellular space] + Phosphoenolpyruvate [cytosol] ⇌ Salicin-6P [cytosol] + Pyruvate [cytosol]. salicin transport via PEP:Pyr PTS, encoded by QIB61035.1.
- GLUM [extracellular space] + Phosphoenolpyruvate [cytosol] ⇌ D-Glucosamine phosphate [cytosol] + Pyruvate [cytosol]. D-glucosamine transport via PEP:Pyr PTS, encoded by QIB61035.1.
- D-Fructose [extracellular space] + Phosphoenolpyruvate [cytosol] ⇌ D-fructose-1-phosphate [cytosol] + Pyruvate [cytosol]. D-fructose transport via PEP:Pyr PTS, encoded by QIB58938.1 or QIB59350.1 or QIB58938.1 or QIB59350.1 or QIB61035.1 or QIB58938.1 or QIB59350.1.
- D-Mannitol [extracellular space] + Phosphoenolpyruvate [cytosol] ⇌ D-mannitol-1-phosphate [cytosol] + Pyruvate [cytosol]. mannitol transport via PEP:Pyr PTS, encoded by QIB59045.1 or QIB61035.1 or QIB59045.1 or QIB59045.1.
- Maltose [extracellular space] + Phosphoenolpyruvate [cytosol] ⇌ maltose-6-phosphate [cytosol] + Pyruvate [cytosol]. maltose transport via PEP:Pyr PTS, encoded by QIB61035.1 or QIB60411.1 or QIB60411.1.
- Sucrose [extracellular space] + Phosphoenolpyruvate [cytosol] ⇌ 6-Phosphosucrose [cytosol] + Pyruvate [cytosol]. sucrose transport via PEP:Pyr PTS, encoded by QIB61035.1 or QIB60971.1 or QIB60971.1.
- Dulcose [extracellular space] + Phosphoenolpyruvate [cytosol] ⇌ Galactitol 1-phosphate [cytosol] + Pyruvate [cytosol]. Galactitol transport via PEP:Pyr PTS, encoded by QIB61035.1 or QIB59573.1 or QIB61155.1 or QIB59574.1 or QIB61156.1 or QIB59572.1 or QIB61154.1.
- N-Acetyl-D-glucosamine [extracellular space] + Phosphoenolpyruvate [cytosol] ⇌ Pyruvate [cytosol] + N-Acetyl-D-glucosamine 6-phosphate [cytosol]. N-Acetyl-D-glucosamine transport via PEP:Pyr PTS, encoded by QIB61035.1.
- Ursin [extracellular space] + Phosphoenolpyruvate [cytosol] ⇌ Arbutin-6P [cytosol] + Pyruvate [cytosol]. arbutin transport via PEP:Pyr PTS, encoded by QIB61035.1.
- Phosphoenolpyruvate [cytosol] + D-Fructose [extracellular space] ⇌ Pyruvate [cytosol] + D-fructose-6-phosphate [cytosol]. Fructose transport via PEP:Pyr PTS (f6p generating) (periplasm), encoded by QIB60773.1 or QIB60771.1 or QIB60772.1 or QIB60774.1.
- Sorbitol [extracellular space] + Phosphoenolpyruvate [cytosol] ⇌ Pyruvate [cytosol] + Sorbitol 6-phosphate [cytosol]. D-sorbitol transport via PEP:Pyr PTS (periplasm), encoded by QIB59555.1 or QIB61035.1 or QIB59556.1 or QIB59555.1 or QIB59554.1.
- D-Mannose [extracellular space] + Phosphoenolpyruvate [cytosol] ⇌ Pyruvate [cytosol] + D-mannose-6-phosphate [cytosol]. D-mannose transport via PEP:Pyr PTS, encoded by QIB61035.1 or QIB60773.1 or QIB59127.1 or QIB60771.1 or QIB60772.1 or QIB59126.1 or QIB59125.1 or QIB59125.1 or QIB59124.1 or QIB60774.1.
- D-Glucose [extracellular space] + Phosphoenolpyruvate [cytosol] ⇌ Pyruvate [cytosol] + D-glucose-6-phosphate [cytosol]. D-glucose transport via PEP:Pyr PTS, encoded by QIB59774.1 or QIB61035.1.
- TRHL [extracellular space] + Phosphoenolpyruvate [cytosol] ⇌ Trehalose 6-phosphate [cytosol] + Pyruvate [cytosol]. trehalose transport via PEP:Pyr PTS, encoded by QIB61035.1.
- CELB [extracellular space] + Phosphoenolpyruvate [cytosol] ⇌ Pyruvate [cytosol] + cellobiose 6-phoshate [cytosol]. cellobiose transport via PEP:Pyr PTS, encoded by QIB59258.1 or QIB59259.1 or QIB59257.1.
- N-Acetylmuramate [extracellular space] + Phosphoenolpyruvate [cytosol] ⇌ Pyruvate [cytosol] + MurNAc 6-phosphate [cytosol]. N-acetylmuramate transport via PEP:Pyr PTS (periplasm), encoded by QIB59544.1 or QIB59544.1.
- L-Proline [extracellular space] + Na+ [extracellular space] ⇌ L-Proline [cytosol] + Na+ [cytosol]. Na+/Proline-L symporter, encoded by QIB60943.1.
- Cd2+ [cytosol] + H2O [cytosol] + ATP [cytosol] → Cd2+ [extracellular space] + ADP [cytosol] + Phosphate [cytosol] + H+ [cytosol]. Cadmium-translocating P-type ATPase (EC 3.6.3.3, 3.6.3.46, 3.A.3.-.-), encoded by QIB59106.1 or QIB60277.1 or QIB61233.1.
- H+ [extracellular space] + K+ [extracellular space] + Cd2+ [cytosol] ⇌ H+ [cytosol] + K+ [cytosol] + Cd2+ [extracellular space]. cadminum transport out via antiport, encoded by QIB61079.1.
- Cbl [extracellular space] + H2O [cytosol] + ATP [cytosol] → Cbl [cytosol] + ADP [cytosol] + Phosphate [cytosol] + H+ [cytosol]. Cob(1)alamin transport via ABC system (periplasm) (EC 3.6.3.33), encoded by QIB60400.1 or QIB60396.1 or (QIB60404.1 and (QIB61058.1 or QIB60398.1)) or QIB60397.1 or QIB60401.1 or QIB61057.1.
- L-Glutamate [extracellular space] + Na+ [extracellular space] ⇌ L-Glutamate [cytosol] + Na+ [cytosol]. Na+/glutamate symport, encoded by QIB59016.1 or QIB61000.1 or QIB60698.1 or QIB60188.1 or QIB60752.1.
- L-Glutamate [extracellular space] + H+ [extracellular space] ⇌ L-Glutamate [cytosol] + H+ [cytosol]. GLUt2, encoded by QIB59016.1 or QIB61000.1 or QIB60698.1 or QIB60188.1 or QIB60752.1.
- L-Arabinose [extracellular space] + H+ [extracellular space] ⇌ L-Arabinose [cytosol] + H+ [cytosol]. L-arabinose transport via proton symport, encoded by QIB61065.1 or QIB61015.1.
- chromate [cytosol] + H+ [extracellular space] ⇌ chromate [extracellular space] + H+ [cytosol]. chromate transport out via proton antiport (EC 2.A.51.-.-), encoded by QIB61049.1 or QIB61050.1.
- Cys-Gly [extracellular space] + H2O [cytosol] + ATP [cytosol] → Cys-Gly [cytosol] + ADP [cytosol] + Phosphate [cytosol] + H+ [cytosol]. oligopeptide-transporting ATPase (EC 3.6.3.23, 3.A.1.5.-), encoded by QIB59479.1 or QIB60017.1 or QIB59482.1 or QIB59483.1 or QIB60016.1.
- (R)-3-Hydroxybutanoate [extracellular space] ⇌ (R)-3-Hydroxybutanoate [cytosol]. transport of (r)-3-hydroxybutanoate [extraorganism-cytosol](passive), encoded by QIB58905.1.
- GLCN [extracellular space] + H+ [extracellular space] ⇌ GLCN [cytosol] + H+ [cytosol]. D-gluconate transport via proton symport, reversible, encoded by QIB61070.1.
- NH3 [extracellular space] ⇌ NH3 [cytosol]. Ammonia transport via diffusion, encoded by QIB60942.1.
- Ni2+ [extracellular space] + H2O [cytosol] + ATP [cytosol] → Ni2+ [cytosol] + ADP [cytosol] + Phosphate [cytosol] + H+ [cytosol]. nickel transport via ABC system (EC 3.6.3.24, 7.2.2.i), encoded by QIB59648.1.
- hexanesulfonate [extracellular space] + H2O [cytosol] + ATP [cytosol] → hexanesulfonate [cytosol] + ADP [cytosol] + Phosphate [cytosol] + H+ [cytosol]. hexanesulfonate transport via ABC system, encoded by QIB59788.1.
- Gly-Met [extracellular space] + H2O [cytosol] + ATP [cytosol] → Gly-Met [cytosol] + ADP [cytosol] + Phosphate [cytosol] + H+ [cytosol]. oligopeptide-transporting ATPase (EC 3.6.3.23, 3.A.1.5.-), encoded by QIB59479.1.
- Phosphate [extracellular space] + H2O [cytosol] + ATP [cytosol] → ADP [cytosol] + 2 Phosphate [cytosol] + H+ [cytosol]. phosphate-transporting ATPase (EC 3.6.3.27, 3.A.1.7.-, 7.3.2.1), encoded by QIB60835.1 or QIB60836.1 or QIB60837.1 or QIB60834.1.
- L-Methionine [extracellular space] + H2O [cytosol] + ATP [cytosol] → L-Methionine [cytosol] + ADP [cytosol] + Phosphate [cytosol] + H+ [cytosol]. nonpolar-amino-acid-transporting ATPase (EC 3.6.3.22), encoded by QIB60621.1 or (QIB60620.1 and (QIB58977.1 or QIB60619.1)).
- 0.5 O2 [cytosol] + 2.5 H+ [cytosol] + Ubiquinol-8 [cytosol] → H2O [cytosol] + 2.5 H+ [extracellular space] + Ubiquinone-8 [cytosol]. cytochrome oxidase bo3 (ubiquinol-8: 2.5 protons), encoded by (QIB59056.1 and QIB59055.1) or QIB60556.1.
- ala-L-asp-L [extracellular space] + H2O [cytosol] + ATP [cytosol] → ala-L-asp-L [cytosol] + ADP [cytosol] + Phosphate [cytosol] + H+ [cytosol]. oligopeptide-transporting ATPase (EC 3.6.3.23, 3.A.1.5.-), encoded by QIB59479.1.
- Deoxycytidine [extracellular space] + H+ [extracellular space] ⇌ H+ [cytosol] + Deoxycytidine [cytosol]. Transport of deoxycytidine, extracellular, encoded by QIB59356.1.
- Melibiose [extracellular space] + H+ [extracellular space] ⇌ Melibiose [cytosol] + H+ [cytosol]. melibiose transport in via symport, encoded by QIB59071.1 or QIB59070.1.
- ethanesulfonate [extracellular space] + H2O [cytosol] + ATP [cytosol] → ethanesulfonate [cytosol] + ADP [cytosol] + Phosphate [cytosol] + H+ [cytosol]. ethanesulfonate transport via ABC system, encoded by QIB59788.1.
- Taurine [extracellular space] + H2O [cytosol] + ATP [cytosol] → Taurine [cytosol] + ADP [cytosol] + Phosphate [cytosol] + H+ [cytosol]. ATP phosphohydrolase (taurine-importing) (EC 3.6.3.36, 3.A.1.17.-), encoded by QIB59788.1.
- Gly-Phe [extracellular space] + H2O [cytosol] + ATP [cytosol] → ADP [cytosol] + Phosphate [cytosol] + H+ [cytosol] + Gly-Phe [cytosol]. Gly-Phe ABC transporters (EC 3.A.1.5.-), encoded by QIB59479.1.
- PAN [extracellular space] + Na+ [extracellular space] ⇌ PAN [cytosol] + Na+ [cytosol]. Pantothenate sodium symporter (periplasm), encoded by QIB60182.1.
- Xylose [extracellular space] + H+ [extracellular space] ⇌ Xylose [cytosol] + H+ [cytosol]. D-xylose transport in via proton symport, encoded by QIB61065.1 or QIB61015.1.
- D-Methionine [extracellular space] + H2O [cytosol] + ATP [cytosol] → D-Methionine [cytosol] + ADP [cytosol] + Phosphate [cytosol] + H+ [cytosol]. D-methionine transport via ABC system (EC 7.4.2.j), encoded by QIB60620.1 and (QIB58977.1 or QIB60619.1).
- L-Aspartate [extracellular space] + H+ [extracellular space] ⇌ L-Aspartate [cytosol] + H+ [cytosol]. Aspartate-H+ symport, encoded by QIB59016.1 or QIB61000.1 or QIB60698.1 or QIB60188.1 or QIB60752.1.
- L-Aspartate [extracellular space] + 3 H+ [extracellular space] ⇌ L-Aspartate [cytosol] + 3 H+ [cytosol]. L-asparate transport via proton symport (3 H), encoded by QIB59346.1.
- L-Alanine [extracellular space] + H+ [extracellular space] ⇌ L-Alanine [cytosol] + H+ [cytosol]. L-alanine transport in via proton symport, encoded by QIB60071.1.
- L-Alanine [extracellular space] + Na+ [extracellular space] ⇌ L-Alanine [cytosol] + Na+ [cytosol]. Alanine-Sodium symporter, encoded by QIB60071.1.
- Gly-Cys [extracellular space] + H2O [cytosol] + ATP [cytosol] → ADP [cytosol] + Phosphate [cytosol] + H+ [cytosol] + Gly-Cys [cytosol]. Gly-Cys ABC transporters (EC 3.A.1.5.-), encoded by QIB60019.1 or QIB59649.1 or QIB60020.1 or QIB59479.1.
- Glucuronate [extracellular space] + H+ [extracellular space] ⇌ Glucuronate [cytosol] + H+ [cytosol]. D-glucuronate transport via proton symport, reversible (EC 2.A.1.14.-), encoded by QIB59186.1.
- XAN [extracellular space] + H+ [extracellular space] ⇌ H+ [cytosol] + XAN [cytosol]. Xanthine ion-coupled transport (EC 2.A.40.-.-), encoded by QIB60755.1.
- NADH [cytosol] + 4.5 H+ [cytosol] + Ubiquinone-8 [cytosol] ⇌ NAD [cytosol] + 3.5 H+ [extracellular space] + Ubiquinol-8 [cytosol]. NADH dehydrogenase (ubiquinone-8 & 3.5 protons) (EC 1.6.5.3), encoded by QIB59171.1.
- Gly-Gln [extracellular space] + H2O [cytosol] + ATP [cytosol] → ADP [cytosol] + Phosphate [cytosol] + H+ [cytosol] + Gly-Gln [cytosol]. oligopeptide-transporting ATPase (EC 3.6.3.23, 3.A.1.5.-), encoded by QIB59479.1.
- Riboflavin [extracellular space] + H+ [extracellular space] ⇌ H+ [cytosol] + Riboflavin [cytosol]. riboflavin transport in via proton symport, encoded by QIB59664.1.
- Vitamin B12r [extracellular space] + H2O [cytosol] + ATP [cytosol] → Vitamin B12r [cytosol] + ADP [cytosol] + Phosphate [cytosol] + H+ [cytosol]. ATP phosphohydrolase (vitamin B12-importing) (EC 3.6.3.33), encoded by QIB61058.1 or QIB60398.1.
- D-Galacturonate [extracellular space] + H+ [extracellular space] ⇌ D-Galacturonate [cytosol] + H+ [cytosol]. D-galacturonate transport via proton symport, reversible (EC 2.A.1.14.-), encoded by QIB59186.1.
- D-Alanine [extracellular space] + H+ [extracellular space] ⇌ H+ [cytosol] + D-Alanine [cytosol]. D-alanine transport via proton symport (EC 2.A.3.1.-), encoded by QIB60071.1.
- Galactose [extracellular space] + H+ [extracellular space] ⇌ H+ [cytosol] + Galactose [cytosol]. D-galactose transport in via proton symport, encoded by QIB59347.1 or QIB61065.1 or QIB61015.1.
- K+ [extracellular space] + H2O [cytosol] + ATP [cytosol] → K+ [cytosol] + ADP [cytosol] + Phosphate [cytosol] + H+ [cytosol]. K(+)-importing ATPase (EC 3.6.3.10, 3.6.3.12, 7.2.2.d), encoded by QIB61110.1 or QIB61112.1 or QIB61111.1.
- Fe2+ [cytosol] ⇌ Fe2+ [extracellular space]. iron (II) transport via diffusion (extracellular to periplasm), encoded by QIB60423.1 or QIB60732.1.
- Isethionate [extracellular space] + H2O [cytosol] + ATP [cytosol] → Isethionate [cytosol] + ADP [cytosol] + Phosphate [cytosol] + H+ [cytosol]. Isethionate transport via ABC system, encoded by QIB59788.1.
- butanesulfonate [extracellular space] + H2O [cytosol] + ATP [cytosol] → butanesulfonate [cytosol] + ADP [cytosol] + Phosphate [cytosol] + H+ [cytosol]. butanesulfonate transport via ABC system, encoded by QIB59788.1.
- BET [extracellular space] + H2O [cytosol] + ATP [cytosol] → BET [cytosol] + ADP [cytosol] + Phosphate [cytosol] + H+ [cytosol]. Glycine betaine transport via ABC system (EC 3.A.1.12.-), encoded by QIB60418.1.
- Phosphate [cytosol] + H+ [cytosol] → Phosphate [extracellular space] + H+ [extracellular space]. Inorganic phosphate transporter (EC 2.A.20.-.-), encoded by QIB60087.1 or QIB59012.1.
- D-Mucic acid [extracellular space] + H+ [extracellular space] ⇌ D-Mucic acid [cytosol] + H+ [cytosol]. D-galactarte transport via proton symport, reversible (EC 2.A.3.1.-), encoded by QIB58984.1.
- L-Tryptophan [extracellular space] + H+ [extracellular space] ⇌ L-Tryptophan [cytosol] + H+ [cytosol]. L-tryptophan transport in via proton symport (EC 2.A.3.1.-), encoded by QIB60534.1 or QIB60750.1 or QIB60751.1.
- Gly-Tyr [extracellular space] + H2O [cytosol] + ATP [cytosol] → ADP [cytosol] + Phosphate [cytosol] + H+ [cytosol] + Gly-Tyr [cytosol]. Gly-Try ABC transporters (EC 3.A.1.5.-), encoded by QIB59479.1.
- H+ [cytosol] + Na+ [extracellular space] ⇌ H+ [extracellular space] + Na+ [cytosol]. Proton sodium antiport, encoded by QIB60938.1 or QIB59079.1 or QIB60938.1 or QIB59079.1 or QIB59286.1.
- H2O [cytosol] + ATP [cytosol] + L-Proline [extracellular space] → ADP [cytosol] + Phosphate [cytosol] + H+ [cytosol] + L-Proline [cytosol]. nonpolar-amino-acid-transporting ATPase (EC 3.6.3.22), encoded by QIB60418.1.
- D-Glucarate [extracellular space] + H+ [extracellular space] ⇌ D-Glucarate [cytosol] + H+ [cytosol]. D-glucarate transport via proton symport, reversible (EC 2.A.3.1.-), encoded by QIB58984.1.
- Mn2+ [extracellular space] + H+ [extracellular space] → Mn2+ [cytosol] + H+ [cytosol]. manganese transport in via proton symport (EC 2.A.55.-.-), encoded by QIB59120.1.
- Co2+ [cytosol] ⇌ Co2+ [extracellular space]. cobalt (Co+2) transport via diffusion (extracellular to periplasm), encoded by QIB61082.1.
- L-Methionine S-oxide [extracellular space] + H2O [cytosol] + ATP [cytosol] → L-Methionine S-oxide [cytosol] + ADP [cytosol] + Phosphate [cytosol] + H+ [cytosol]. L-methionine S-oxide transport via ABC system, encoded by QIB60620.1 and (QIB58977.1 or QIB60619.1).
- Hg2+ [cytosol] + H2O [cytosol] + ATP [cytosol] → Hg2+ [extracellular space] + ADP [cytosol] + Phosphate [cytosol] + H+ [cytosol]. Mercury (Hg+2) ABC transporter (periplasm), encoded by QIB59106.1 or QIB60277.1 or QIB61233.1.
- Ala-Leu [extracellular space] + H2O [cytosol] + ATP [cytosol] → ADP [cytosol] + Phosphate [cytosol] + H+ [cytosol] + Ala-Leu [cytosol]. oligopeptide-transporting ATPase (EC 3.6.3.23, 3.A.1.5.-), encoded by QIB59479.1.
- L-Cysteate [extracellular space] + H2O [cytosol] + ATP [cytosol] → L-Cysteate [cytosol] + ADP [cytosol] + Phosphate [cytosol] + H+ [cytosol]. cysteate transport via ABC system, encoded by QIB59788.1.
- gly-asp-L [extracellular space] + H2O [cytosol] + ATP [cytosol] → ADP [cytosol] + Phosphate [cytosol] + H+ [cytosol] + gly-asp-L [cytosol]. oligopeptide-transporting ATPase (EC 3.6.3.23), encoded by QIB59479.1.
- Phosphate [extracellular space] + 3 Na+ [extracellular space] ⇌ Phosphate [cytosol] + 3 Na+ [cytosol]. phosphate transport in/out via three Na+ symporter (EC 2.A.58.-.-), encoded by QIB59299.1.
- MOPS [extracellular space] + H2O [cytosol] + ATP [cytosol] → MOPS [cytosol] + ADP [cytosol] + Phosphate [cytosol] + H+ [cytosol]. MOPS transport via ABC system, encoded by QIB59788.1.
- 0.5 O2 [cytosol] + 2 H+ [cytosol] + Menaquinol 8 [cytosol] → H2O [cytosol] + 2 H+ [extracellular space] + Menaquinone 8 [cytosol]. cytochrome oxidase bd (menaquinol-8: 2 protons) (periplasm), encoded by QIB59055.1 or QIB60556.1 or QIB59056.1.
- Sulfoacetate [extracellular space] + H2O [cytosol] + ATP [cytosol] → Sulfoacetate [cytosol] + ADP [cytosol] + Phosphate [cytosol] + H+ [cytosol]. sulfoacetate transport via ABC system, encoded by QIB59788.1.
- gly-pro-L [extracellular space] + H2O [cytosol] + ATP [cytosol] → ADP [cytosol] + Phosphate [cytosol] + H+ [cytosol] + gly-pro-L [cytosol]. Dipeptide transport via ABC system (gly-pro-L) (EC 3.A.1.5.-), encoded by QIB59479.1.
- L-Fucose [extracellular space] + H+ [extracellular space] ⇌ H+ [cytosol] + L-Fucose [cytosol]. L-fucose transport via proton symport, encoded by QIB60037.1.
- Sulfate [extracellular space] + H+ [extracellular space] ⇌ Sulfate [cytosol] + H+ [cytosol]. sulfate transport in via proton symport (EC 2.A.53.-.-), encoded by QIB60606.1.
- Gly-Leu [extracellular space] + H2O [cytosol] + ATP [cytosol] → ADP [cytosol] + Phosphate [cytosol] + H+ [cytosol] + Gly-Leu [cytosol]. Gly-Leu ABC transporters (EC 3.A.1.5.-), encoded by QIB59479.1.
- L-Tyrosine [extracellular space] + H+ [extracellular space] ⇌ H+ [cytosol] + L-Tyrosine [cytosol]. TYRt6 (EC 2.A.3.1.-), encoded by QIB60534.1 or QIB60750.1 or QIB60751.1.
- L-Isoleucine [extracellular space] + H2O [cytosol] + ATP [cytosol] → ADP [cytosol] + Phosphate [cytosol] + H+ [cytosol] + L-Isoleucine [cytosol]. nonpolar-amino-acid-transporting ATPase (EC 3.6.3.22), encoded by QIB60717.1 or QIB60718.1 or QIB60715.1 or QIB61243.1 or QIB60716.1.
- BIOT [extracellular space] + H2O [cytosol] + ATP [cytosol] → ADP [cytosol] + Phosphate [cytosol] + H+ [cytosol] + BIOT [cytosol]. Biotin ABC transporter, encoded by QIB59552.1 or QIB61222.1.
- Vitamin B12 [extracellular space] + H2O [cytosol] + ATP [cytosol] → Vitamin B12 [cytosol] + ADP [cytosol] + Phosphate [cytosol] + H+ [cytosol]. Vitamin ABC transport, encoded by QIB60400.1 or QIB60396.1 or QIB61058.1 or QIB60398.1 or QIB60397.1 or QIB60401.1 or QIB61057.1.
- gly-glu-L [extracellular space] + H2O [cytosol] + ATP [cytosol] → ADP [cytosol] + Phosphate [cytosol] + H+ [cytosol] + gly-glu-L [cytosol]. Dipeptide transport via ABC system (gly-glu), encoded by QIB59479.1.
- methanesulfonate [extracellular space] + H2O [cytosol] + ATP [cytosol] → methanesulfonate [cytosol] + ADP [cytosol] + Phosphate [cytosol] + H+ [cytosol]. methanesulfonate transport via ABC system, encoded by QIB59788.1.
- Ala-Gln [extracellular space] + H2O [cytosol] + ATP [cytosol] → ADP [cytosol] + Phosphate [cytosol] + H+ [cytosol] + Ala-Gln [cytosol]. oligopeptide-transporting ATPase (EC 3.6.3.23, 3.A.1.5.-), encoded by QIB59479.1.
- L-Glutamine [extracellular space] + H2O [cytosol] + ATP [cytosol] → ADP [cytosol] + Phosphate [cytosol] + L-Glutamine [cytosol] + H+ [cytosol]. ATP phosphohydrolase (polar-amino-acid-importing) (EC 3.6.3.21, 7.4.2.1), encoded by QIB59313.1.
- met-L-ala-L [extracellular space] + H2O [cytosol] + ATP [cytosol] → ADP [cytosol] + Phosphate [cytosol] + H+ [cytosol] + met-L-ala-L [cytosol]. Dipeptide transport via ABC system (met-ala) (EC 3.A.1.5.-), encoded by QIB59479.1.
- L-Valine [extracellular space] + H2O [cytosol] + ATP [cytosol] → ADP [cytosol] + Phosphate [cytosol] + H+ [cytosol] + L-Valine [cytosol]. nonpolar-amino-acid-transporting ATPase (EC 3.6.3.22), encoded by QIB60717.1 or QIB60718.1 or QIB60715.1 or QIB61243.1 or QIB60716.1.
- gly-asn-L [extracellular space] + H2O [cytosol] + ATP [cytosol] → gly-asn-L [cytosol] + ADP [cytosol] + Phosphate [cytosol] + H+ [cytosol]. Dipeptide transport via ABC system (gly-asn) (EC 3.A.1.5.-), encoded by QIB59479.1.
- LACT [extracellular space] + H+ [extracellular space] ⇌ H+ [cytosol] + LACT [cytosol]. Lactose transport via proton symport (periplasm), encoded by QIB60861.1.
- Ala-His [extracellular space] + H2O [cytosol] + ATP [cytosol] → ADP [cytosol] + Phosphate [cytosol] + H+ [cytosol] + Ala-His [cytosol]. oligopeptide-transporting ATPase (EC 3.6.3.23, 3.A.1.5.-), encoded by QIB59479.1.
- L-Phenylalanine [extracellular space] + H+ [extracellular space] ⇌ L-Phenylalanine [cytosol] + H+ [cytosol]. PHEt6 (EC 2.A.3.1.-), encoded by QIB60534.1 or QIB60750.1 or QIB60751.1.
- L-Malate [extracellular space] + H+ [extracellular space] ⇌ H+ [cytosol] + L-Malate [cytosol]. Maltose permease MAL31 (EC 2.A.56.-.-), encoded by QIB59346.1.
- L-Lysine [cytosol] + H+ [extracellular space] ⇌ L-Lysine [extracellular space] + H+ [cytosol]. L-lysine transport out via proton antiport reversible, encoded by QIB59163.1.
- Ciliatine [extracellular space] + H2O [cytosol] + ATP [cytosol] → ADP [cytosol] + Phosphate [cytosol] + H+ [cytosol] + Ciliatine [cytosol]. 2-Aminoethylphosphonate transport via ABC system, encoded by QIB59581.1 or QIB59582.1 or QIB59580.1.
- Calomide [extracellular space] + H2O [cytosol] + ATP [cytosol] → ADP [cytosol] + Phosphate [cytosol] + H+ [cytosol] + Calomide [cytosol]. Adenosylcobalamin transport via ABC system (periplasm) (EC 3.6.3.33), encoded by QIB60400.1 or QIB60396.1 or QIB61058.1 or QIB60398.1 or QIB60397.1 or QIB60401.1 or QIB61057.1.
- Ala-Ala [extracellular space] + H2O [cytosol] + ATP [cytosol] → ADP [cytosol] + Phosphate [cytosol] + H+ [cytosol] + Ala-Ala [cytosol]. D-alanyl-D-alanine (DalaDala) transport via ABC system (periplasm) (EC 3.6.3.23), encoded by QIB60017.1 or QIB59482.1 or QIB59483.1 or QIB60016.1.
- Oxalate [extracellular space] + Formate [cytosol] ⇌ Formate [extracellular space] + Oxalate [cytosol]. TRANS-RXN-213.ce, encoded by QIB59377.1.
- H2O [cytosol] → H2O [extracellular space]. H2Ot5, no gene assigned.
- fe3 [extracellular space] + H2O [cytosol] + ATP [cytosol] → fe3 [cytosol] + ADP [cytosol] + Phosphate [cytosol] + H+ [cytosol]. ATP phosphohydrolase (ferric-ion-transporting) (EC 3.6.3.30, 7.2.2.e), no gene assigned.
- O2 [extracellular space] ⇌ O2 [cytosol]. O2 transport via diffusion, no gene assigned.
- CO2 [extracellular space] ⇌ CO2 [cytosol]. CO2 transporter via diffusion, no gene assigned.
- Ca2+ [extracellular space] + H+ [cytosol] → Ca2+ [cytosol] + H+ [extracellular space]. calcium transport in/out via proton antiporter (EC 2.A.19.-.-), no gene assigned.
- H2O [cytosol] + ATP [cytosol] + Heme [extracellular space] → ADP [cytosol] + Phosphate [cytosol] + Heme [cytosol] + H+ [cytosol]. Heme transport via ABC system, no gene assigned.
- H+ [extracellular space] + Thiamin [extracellular space] → H+ [cytosol] + Thiamin [cytosol]. Thiamine transporter, no gene assigned.
- 1,2-Diacyl-sn-glycerol dioctadecanoyl [extracellular space] → 1,2-Diacyl-sn-glycerol dioctadecanoyl [cytosol]. 1,2 diacylglycerol transport via flipping (periplasm to cytoplasm, n-C18:0), no gene assigned.
- H2O [cytosol] + ATP [cytosol] + GSH [extracellular space] → ADP [cytosol] + Phosphate [cytosol] + GSH [cytosol] + H+ [cytosol]. Reduced glutathione via ABC system (periplasm) (EC 7.4.2.i), no gene assigned.
- H+ [cytosol] + 2 Cl- [extracellular space] → H+ [extracellular space] + 2 Cl- [cytosol]. Chloride/proton antiport, no gene assigned.
- H+ [cytosol] + fe3 [extracellular space] → H+ [extracellular space] + fe3 [cytosol]. TRANS-RXNBWI-115525, no gene assigned.
- Cu2+ [extracellular space] + H2O [cytosol] + ATP [cytosol] → Cu2+ [cytosol] + ADP [cytosol] + Phosphate [cytosol] + H+ [cytosol]. Copper transport via ABC system, encoded by QIB59106.1 or QIB60277.1 or QIB61233.1.
- H2O [cytosol] + ATP [cytosol] + Cu2+ [cytosol] → ADP [cytosol] + Phosphate [cytosol] + Cu2+ [extracellular space] + H+ [cytosol]. Copper-transporting ATPase (EC 3.6.3.-, 3.6.3.4, 3.A.3.-.-), encoded by QIB59106.1 or QIB60277.1 or QIB61233.1.
- L-Leucine [extracellular space] + H2O [cytosol] + ATP [cytosol] → L-Leucine [cytosol] + ADP [cytosol] + Phosphate [cytosol] + H+ [cytosol]. nonpolar-amino-acid-transporting ATPase (EC 3.6.3.22), encoded by QIB60717.1 or QIB60718.1 or QIB60715.1 or QIB61243.1 or QIB60716.1.
- H+ [extracellular space] + L-Leucine [cytosol] → H+ [cytosol] + L-Leucine [extracellular space]. L-leucine transport in via proton antiport (vacuolar), no gene assigned.
- Zn2+ [extracellular space] + H2O [cytosol] + ATP [cytosol] → Zn2+ [cytosol] + ADP [cytosol] + Phosphate [cytosol] + H+ [cytosol]. zinc transport via ABC system (EC 3.A.1.15.-, 7.2.2.s), encoded by QIB60506.1.
- Zn2+ [cytosol] + H+ [extracellular space] + K+ [extracellular space] ⇌ Zn2+ [extracellular space] + H+ [cytosol] + K+ [cytosol]. ZN2t4, encoded by QIB61079.1.
- Zn2+ [cytosol] → Zn2+ [extracellular space]. zinc (Zn+2) transport via diffusion (extracellular to periplasm), no gene assigned.
- Mg [cytosol] ⇌ Mg [extracellular space]. magnesium transport in/out via permease (no H+) (EC 1.A.35.-.-), encoded by QIB61082.1.
- H2O [cytosol] + ATP [cytosol] + Mg [extracellular space] → ADP [cytosol] + Phosphate [cytosol] + H+ [cytosol] + Mg [cytosol]. Mg2+-importing ATPase (EC 3.6.3.2, 7.2.2.m), no gene assigned.
- 2 H+ [cytosol] + Mg [extracellular space] → 2 H+ [extracellular space] + Mg [cytosol]. magnesium (Mg+2) transport in/out via proton antiport (periplasm), no gene assigned.

Subsystem: Transport